Thiamine metabolism in Brachyspira pilosicoli 95 1000
Subsystem of AGORA2 Brachyspira pilosicoli 95 1000, a genome-scale metabolic model of Brachyspira pilosicoli 95 1000, version 2.01. It holds 8 reactions and 10 genes.

1. thiazole phosphate synthesis
   ATP + L-cysteine + 1-deoxy-D-xylulose 5-phosphate + L-tyrosine -> 4-Hydroxy-benzyl alcohol + 4-Methyl-5-(2-phosphoethyl)-thiazole + L-alanine + AMP + CO2 + H2O + H+ + Diphosphate  (cytosol)
   Genes: unknown genes and (BP951000_RS03600 or BP951000_RS00510 or BP951000_RS03600) and unknown genes

2. thiamine-phosphate diphosphorylase, EC 2.5.1.3
   2-Methyl-4-amino-5-hydroxymethylpyrimidine diphosphate + 4-Methyl-5-(2-phosphoethyl)-thiazole + H+ -> Diphosphate + Thiamin monophosphate  (cytosol)
   Genes: thiE

3. thiamine-phosphate kinase, EC 2.7.4.16
   ATP + Thiamin monophosphate -> ADP + Thiamine diphosphate  (cytosol)
   Genes: thiL

4. Thiamine-phosphate diphosphorylase
   2-Methyl-4-amino-5-hydroxymethylpyrimidine diphosphate + 4-Methyl-5-[2-(phosphonooxy)ethyl]-1,3-thiazole-2-carboxylate + 2 H+ <-> CO2 + Diphosphate + Thiamin monophosphate  (cytosol)
   Genes: 759914.5.580_5.peg

5. thiaminase, EC 3.5.99.2
   H2O + Thiamin -> 4-Amino-5-hydroxymethyl-2-methylpyrimidine + 4-Methyl-5-(2-hydroxyethyl)-thiazole + H+  (cytosol)
   Genes: BP951000_RS07560 or BP951000_RS07560 or BP951000_RS00480

6. hydroxymethylpyrimidine kinase (ATP), EC 2.7.1.49
   4-Amino-5-hydroxymethyl-2-methylpyrimidine + ATP -> 4-Amino-2-methyl-5-phosphomethylpyrimidine + ADP + H+  (cytosol)
   Genes: thiD

7. phosphomethylpyrimidine kinase, EC 2.7.4.7
   4-Amino-2-methyl-5-phosphomethylpyrimidine + ATP -> 2-Methyl-4-amino-5-hydroxymethylpyrimidine diphosphate + ADP  (cytosol)
   Genes: 759914.5.1526_18.peg

8. hydroxyethylthiazole kinase, EC 2.7.1.50
   4-Methyl-5-(2-hydroxyethyl)-thiazole + ATP -> 4-Methyl-5-(2-phosphoethyl)-thiazole + ADP + H+  (cytosol)
   Genes: thiM or thiM